ecModel_batch (SysBioChalmers/EnzymeConstrained_humanModels): Glycine, serine and threonine metabolism
Organism: Homo sapiens
87 reactions and 29 genes.

1. (No1) (HMR_0457No1)
   ATP [cytosol] + glycerate [cytosol] + 1.3889e-06 prot_Q8IVS8 [extracellular] -> 3-phospho-D-glycerate [cytosol] + ADP [cytosol] + H+ [cytosol]
   Genes: GLYCTK

2. (arm) (arm_HMR_3839)
   3-phospho-D-glycerate + NAD+ -> pmet_HMR_3839  (cytosol)
   Genes: PHGDH or UBAC2

3. (No1) (HMR_3839No1)
   pmet_HMR_3839 [cytosol] + 8.9318e-07 prot_O43175 [extracellular] -> 3-phosphonooxypyruvate [cytosol] + H+ [cytosol] + NADH [cytosol]
   Genes: PHGDH

4. (No1) (HMR_3841No1)
   3-phosphonooxypyruvate [cytosol] + glutamate [cytosol] + 0.00015873 prot_Q9Y617 [extracellular] -> 3-phosphoserine [cytosol] + AKG [cytosol]
   Genes: PSAT1

5. (arm) (arm_HMR_3843)
   3-phosphoserine + H2O -> pmet_HMR_3843  (cytosol)
   Genes: VPS29 or PSPH

6. (No1) (HMR_3843No1)
   pmet_HMR_3843 [cytosol] + 3.4549e-07 prot_Q9UBQ0 [extracellular] -> Pi [cytosol] + serine [cytosol]
   Genes: VPS29

7. (No1) (HMR_3845No1)
   serine [cytosol] + THF [cytosol] + 3.1037e-05 prot_P34896 [extracellular] -> 5,10-methylene-THF [cytosol] + glycine [cytosol] + H2O [cytosol]
   Genes: SHMT1

8. (reversible) (No1) (HMR_3845_REVNo1)
   5,10-methylene-THF [cytosol] + glycine [cytosol] + H2O [cytosol] + 5.5556e-05 prot_P34896 [extracellular] -> serine [cytosol] + THF [cytosol]
   Genes: SHMT1

9. (arm) (arm_HMR_3883)
   serine -> pmet_HMR_3883  (cytosol)
   Genes: SDSL or SRR

10. (No1) (HMR_3883No1)
   pmet_HMR_3883 [cytosol] + 2.0276e-06 prot_Q96GA7 [extracellular] -> H+ [cytosol] + NH3 [cytosol] + pyruvate [cytosol]
   Genes: SDSL

11. (No1) (HMR_4198No1)
   pyruvate [cytosol] + serine [cytosol] + 0.0007716 prot_P21549 [extracellular] -> alanine [cytosol] + hydroxypyruvate [cytosol]
   Genes: AGXT

12. (reversible) (No1) (HMR_4199_REVNo1)
   acetate [cytosol] + alanine [cytosol] + 1.5694e-06 prot_Q03154 [extracellular] -> H2O [cytosol] + N-acetyl-L-alanine [cytosol]
   Genes: ACY1

13. (No1) (HMR_4199No1)
   H2O [cytosol] + N-acetyl-L-alanine [cytosol] + 1.5694e-06 prot_Q03154 [extracellular] -> acetate [cytosol] + alanine [cytosol]
   Genes: ACY1

14. (No2) (HMR_3883No2)
   pmet_HMR_3883 [cytosol] + 0.00019701 prot_Q9GZT4 [extracellular] -> H+ [cytosol] + NH3 [cytosol] + pyruvate [cytosol]
   Genes: SRR

15. (arm) (arm_HMR_4200)
   serine -> pmet_HMR_4200  (cytosol)
   Genes: SDSL or SRR

16. (No1) (HMR_4200No1)
   2.0276e-06 prot_Q96GA7 [extracellular] + pmet_HMR_4200 [cytosol] -> dehydroalanine [cytosol] + H2O [cytosol]
   Genes: SDSL

17. (arm) (arm_HMR_3974)
   dehydroalanine + H2O -> pmet_HMR_3974  (cytosol)
   Genes: SDSL or SRR

18. (No1) (HMR_3974No1)
   2.0276e-06 prot_Q96GA7 [extracellular] + pmet_HMR_3974 [cytosol] -> H+ [cytosol] + NH3 [cytosol] + pyruvate [cytosol]
   Genes: SDSL

19. (No2) (HMR_3974No2)
   0.00019701 prot_Q9GZT4 [extracellular] + pmet_HMR_3974 [cytosol] -> H+ [cytosol] + NH3 [cytosol] + pyruvate [cytosol]
   Genes: SRR

20. (No2) (HMR_4200No2)
   0.00019701 prot_Q9GZT4 [extracellular] + pmet_HMR_4200 [cytosol] -> dehydroalanine [cytosol] + H2O [cytosol]
   Genes: SRR

21. (No1) (HMR_5392No1)
   5 ATP [cytosol] + 5 glutamate [cytosol] + THF [cytosol] + 0.00023742 prot_Q05932 [extracellular] -> 5 ADP [cytosol] + 5 Pi [cytosol] + THF-hexaglutamate [cytosol]
   Genes: FPGS

22. (No1) (HMR_5393No1)
   5 H2O [cytosol] + THF-hexaglutamate [cytosol] + 5.763e-06 prot_Q92820 [extracellular] -> 5 glutamate [cytosol] + THF [cytosol]
   Genes: GGH

23. (No2) (HMR_3843No2)
   pmet_HMR_3843 [cytosol] + 3.4549e-07 prot_P78330 [extracellular] -> Pi [cytosol] + serine [cytosol]
   Genes: PSPH

24. (reversible) (No1) (HMR_3841_REVNo1)
   3-phosphoserine [cytosol] + AKG [cytosol] + 3.4722e-05 prot_Q9Y617 [extracellular] -> 3-phosphonooxypyruvate [cytosol] + glutamate [cytosol]
   Genes: PSAT1

25. (reversible) (arm) (arm_HMR_3839_REV)
   3-phosphonooxypyruvate + H+ + NADH -> pmet_HMR_3839_REV  (cytosol)
   Genes: PHGDH or UBAC2

26. (reversible) (No1) (HMR_3839_REVNo1)
   3.5251e-08 prot_O43175 [extracellular] + pmet_HMR_3839_REV [cytosol] -> 3-phospho-D-glycerate [cytosol] + NAD+ [cytosol]
   Genes: PHGDH

27. (reversible) (No2) (HMR_3839_REVNo2)
   3.5251e-08 prot_Q8NBM4 [extracellular] + pmet_HMR_3839_REV [cytosol] -> 3-phospho-D-glycerate [cytosol] + NAD+ [cytosol]
   Genes: UBAC2

28. (No2) (HMR_3839No2)
   pmet_HMR_3839 [cytosol] + 8.9318e-07 prot_Q8NBM4 [extracellular] -> 3-phosphonooxypyruvate [cytosol] + H+ [cytosol] + NADH [cytosol]
   Genes: UBAC2

29. (No1) (HMR_0460No1)
   ATP [mitochondria] + glycerate [mitochondria] + 1.3889e-06 prot_Q8IVS8 [extracellular] -> 3-phospho-D-glycerate [mitochondria] + ADP [mitochondria] + H+ [mitochondria]
   Genes: GLYCTK

30. (No1) (HMR_3856No1)
   H+ [cytosol] + methylglyoxal [cytosol] + NADH [cytosol] + 1.2626e-09 prot_Q9UBQ7 [extracellular] -> D-lactaldehyde [cytosol] + NAD+ [cytosol]
   Genes: GRHPR

31. (No1) (HMR_4348No1)
   threonine [cytosol] + 2.0276e-06 prot_Q96GA7 [extracellular] -> 2-oxobutyrate [cytosol] + H+ [cytosol] + NH3 [cytosol]
   Genes: SDSL

32. (No1) (HMR_4696No1)
   choline [cytosol] + NAD+ [cytosol] + 1.7156e-06 prot_Q8NE62 [extracellular] -> betaine [cytosol] + H+ [cytosol] + NADH [cytosol]
   Genes: CHDH

33. (No1) (HMR_4697No1)
   betaine [cytosol] + H2O [cytosol] + NAD+ [cytosol] + 7.9365e-05 prot_P49419 [extracellular] -> betaine [cytosol] + 2 H+ [cytosol] + NADH [cytosol]
   Genes: ALDH7A1

34. (No1) (HMR_4698No1)
   betaine [cytosol] + H2O [cytosol] + NADP+ [cytosol] + 1.0064e-06 prot_P49419 [extracellular] -> betaine [cytosol] + 2 H+ [cytosol] + NADPH [cytosol]
   Genes: ALDH7A1

35. (No1) (HMR_8441No1)
   choline [mitochondria] + FAD [mitochondria] + 1.7156e-06 prot_Q8NE62 [extracellular] -> betaine [mitochondria] + FADH2 [mitochondria]
   Genes: CHDH

36. (No1) (HMR_8440No1)
   betaine [mitochondria] + H2O [mitochondria] + NAD+ [mitochondria] + 7.9365e-05 prot_P49419 [extracellular] -> betaine [mitochondria] + 2 H+ [mitochondria] + NADH [mitochondria]
   Genes: ALDH7A1

37. N, N-Dimethylglycine:Electron-Transfer Flavoprotein Oxidoreductase (Demethylating) (HMR_4700), EC 1.5.8.4
   formaldehyde + H+ + NADPH + sarcosine -> dimethylglycine + H2O + NADP+  (cytosol)
   Genes: PDPR

38. (reversible) (HMR_4700_REV), EC 1.5.8.4
   dimethylglycine + H2O + NADP+ -> formaldehyde + H+ + NADPH + sarcosine  (cytosol)
   Genes: PDPR

39. (arm) (arm_HMR_3750)
   CoA + H+ + isobutyrylglycine -> pmet_HMR_3750  (mitochondria)
   Genes: GLYATL2 or GLYATL1

40. (No1) (HMR_3750No1)
   pmet_HMR_3750 [mitochondria] + 2.1411e-05 prot_Q8WU03 [extracellular] -> glycine [mitochondria] + isobutyryl-CoA [mitochondria]
   Genes: GLYATL2

41. (arm) (arm_HMR_3782)
   2-methylbutyryl-CoA + glycine -> pmet_HMR_3782  (mitochondria)
   Genes: GLYATL2 or GLYATL1

42. (No1) (HMR_3782No1)
   8.6806e-05 prot_Q8WU03 [extracellular] + pmet_HMR_3782 [mitochondria] -> 2-methylbutyrylglycine [mitochondria] + CoA [mitochondria] + H+ [mitochondria]
   Genes: GLYATL2

43. (reversible) (arm) (arm_HMR_3782_REV)
   2-methylbutyrylglycine + CoA + H+ -> pmet_HMR_3782_REV  (mitochondria)
   Genes: GLYATL2 or GLYATL1

44. (reversible) (No1) (HMR_3782_REVNo1)
   2.1411e-05 prot_Q8WU03 [extracellular] + pmet_HMR_3782_REV [mitochondria] -> 2-methylbutyryl-CoA [mitochondria] + glycine [mitochondria]
   Genes: GLYATL2

45. (No1) (HMR_3784No1)
   2-methylbutyryl-CoA [mitochondria] + FAD [mitochondria] + 6.825e-06 prot_P45954 [extracellular] -> FADH2 [mitochondria] + tiglyl-CoA [mitochondria]
   Genes: ACADSB

46. (reversible) (No1) (HMR_3784_REVNo1)
   FADH2 [mitochondria] + tiglyl-CoA [mitochondria] + 6.825e-06 prot_P45954 [extracellular] -> 2-methylbutyryl-CoA [mitochondria] + FAD [mitochondria]
   Genes: ACADSB

47. (arm) (arm_HMR_4742)
   glycine + H+ + succinyl-CoA -> pmet_HMR_4742  (mitochondria)
   Genes: ALAS1 or CPNE7

48. (No1) (HMR_4742No1)
   0.00030193 prot_P13196 [extracellular] + pmet_HMR_4742 [mitochondria] -> 5-aminolevulinate [mitochondria] + CO2 [mitochondria] + CoA [mitochondria]
   Genes: ALAS1

49. (No2) (HMR_4742No2)
   0.00030193 prot_Q9UBL6 [extracellular] + pmet_HMR_4742 [mitochondria] -> 5-aminolevulinate [mitochondria] + CO2 [mitochondria] + CoA [mitochondria]
   Genes: CPNE7

50. (No1) (HMR_4792No1)
   5,10-methylene-THF [mitochondria] + glycine [mitochondria] + H2O [mitochondria] + 5.5556e-05 prot_P34897 [extracellular] -> serine [mitochondria] + THF [mitochondria]
   Genes: SHMT2

51. (reversible) (No1) (HMR_4792_REVNo1)
   serine [mitochondria] + THF [mitochondria] + 3.1037e-05 prot_P34897 [extracellular] -> 5,10-methylene-THF [mitochondria] + glycine [mitochondria] + H2O [mitochondria]
   Genes: SHMT2

52. (reversible) (arm) (arm_HMR_3750_REV)
   glycine + isobutyryl-CoA -> pmet_HMR_3750_REV  (mitochondria)
   Genes: GLYATL2 or GLYATL1

53. (reversible) (No1) (HMR_3750_REVNo1)
   8.6806e-05 prot_Q8WU03 [extracellular] + pmet_HMR_3750_REV [mitochondria] -> CoA [mitochondria] + H+ [mitochondria] + isobutyrylglycine [mitochondria]
   Genes: GLYATL2

54. (reversible) (No2) (HMR_3750_REVNo2)
   8.6806e-05 prot_Q969I3 [extracellular] + pmet_HMR_3750_REV [mitochondria] -> CoA [mitochondria] + H+ [mitochondria] + isobutyrylglycine [mitochondria]
   Genes: GLYATL1

55. (reversible) (arm) (arm_HMR_3771_REV)
   glycine + isovaleryl-CoA -> pmet_HMR_3771_REV  (mitochondria)
   Genes: GLYATL2 or GLYATL1

56. (reversible) (No1) (HMR_3771_REVNo1)
   8.6806e-05 prot_Q8WU03 [extracellular] + pmet_HMR_3771_REV [mitochondria] -> CoA [mitochondria] + H+ [mitochondria] + isovalerylglycine [mitochondria]
   Genes: GLYATL2

57. (arm) (arm_HMR_3771)
   CoA + H+ + isovalerylglycine -> pmet_HMR_3771  (mitochondria)
   Genes: GLYATL2 or GLYATL1

58. (No1) (HMR_3771No1)
   2.1411e-05 prot_Q8WU03 [extracellular] + pmet_HMR_3771 [mitochondria] -> glycine [mitochondria] + isovaleryl-CoA [mitochondria]
   Genes: GLYATL2

59. (reversible) (arm) (arm_HMR_3772_REV)
   3-methylcrotonyl-CoA + glycine -> pmet_HMR_3772_REV  (mitochondria)
   Genes: GLYATL2 or GLYATL1

60. (reversible) (No1) (HMR_3772_REVNo1)
   8.6806e-05 prot_Q8WU03 [extracellular] + pmet_HMR_3772_REV [mitochondria] -> 3-methylcrotonoylglycine [mitochondria] + CoA [mitochondria] + H+ [mitochondria]
   Genes: GLYATL2

61. (arm) (arm_HMR_3772)
   3-methylcrotonoylglycine + CoA + H+ -> pmet_HMR_3772  (mitochondria)
   Genes: GLYATL2 or GLYATL1

62. (No1) (HMR_3772No1)
   2.1411e-05 prot_Q8WU03 [extracellular] + pmet_HMR_3772 [mitochondria] -> 3-methylcrotonyl-CoA [mitochondria] + glycine [mitochondria]
   Genes: GLYATL2

63. (No1) (HMR_3770No1)
   3-methylcrotonyl-CoA [mitochondria] + FADH2 [mitochondria] + 6.825e-06 prot_P45954 [extracellular] -> FAD [mitochondria] + isovaleryl-CoA [mitochondria]
   Genes: ACADSB

64. (reversible) (No1) (HMR_3770_REVNo1)
   FAD [mitochondria] + isovaleryl-CoA [mitochondria] + 2.7778e-05 prot_P45954 [extracellular] -> 3-methylcrotonyl-CoA [mitochondria] + FADH2 [mitochondria]
   Genes: ACADSB

65. (reversible) (No1) (HMR_3847_REVNo1)
   acetyl-CoA [mitochondria] + glycine [mitochondria] + 1.5874e-05 prot_O75600 [extracellular] -> CoA [mitochondria] + L-2-amino-3-oxobutanoic acid [mitochondria]
   Genes: GCAT

66. (No1) (HMR_3847No1)
   CoA [mitochondria] + L-2-amino-3-oxobutanoic acid [mitochondria] + 1.5874e-05 prot_O75600 [extracellular] -> acetyl-CoA [mitochondria] + glycine [mitochondria]
   Genes: GCAT

67. (reversible) (arm) (arm_HMR_3939_REV)
   glycine + succinyl-CoA -> pmet_HMR_3939_REV  (mitochondria)
   Genes: ALAS1 or CPNE7

68. (reversible) (No1) (HMR_3939_REVNo1)
   0.00030193 prot_P13196 [extracellular] + pmet_HMR_3939_REV [mitochondria] -> 2-amino-3-oxoadipate [mitochondria] + CoA [mitochondria]
   Genes: ALAS1

69. (arm) (arm_HMR_3939)
   2-amino-3-oxoadipate + CoA -> pmet_HMR_3939  (mitochondria)
   Genes: ALAS1 or CPNE7

70. (No1) (HMR_3939No1)
   pmet_HMR_3939 [mitochondria] + 0.00030193 prot_P13196 [extracellular] -> glycine [mitochondria] + succinyl-CoA [mitochondria]
   Genes: ALAS1

71. (No2) (HMR_3939No2)
   pmet_HMR_3939 [mitochondria] + 0.00030193 prot_Q9UBL6 [extracellular] -> glycine [mitochondria] + succinyl-CoA [mitochondria]
   Genes: CPNE7

72. (reversible) (No2) (HMR_3939_REVNo2)
   0.00030193 prot_Q9UBL6 [extracellular] + pmet_HMR_3939_REV [mitochondria] -> 2-amino-3-oxoadipate [mitochondria] + CoA [mitochondria]
   Genes: CPNE7

73. (No2) (HMR_3772No2)
   9.4162e-06 prot_Q969I3 [extracellular] + pmet_HMR_3772 [mitochondria] -> 3-methylcrotonyl-CoA [mitochondria] + glycine [mitochondria]
   Genes: GLYATL1

74. (reversible) (No2) (HMR_3772_REVNo2)
   8.6806e-05 prot_Q969I3 [extracellular] + pmet_HMR_3772_REV [mitochondria] -> 3-methylcrotonoylglycine [mitochondria] + CoA [mitochondria] + H+ [mitochondria]
   Genes: GLYATL1

75. (No2) (HMR_3771No2)
   9.4162e-06 prot_Q969I3 [extracellular] + pmet_HMR_3771 [mitochondria] -> glycine [mitochondria] + isovaleryl-CoA [mitochondria]
   Genes: GLYATL1

76. (reversible) (No2) (HMR_3771_REVNo2)
   8.6806e-05 prot_Q969I3 [extracellular] + pmet_HMR_3771_REV [mitochondria] -> CoA [mitochondria] + H+ [mitochondria] + isovalerylglycine [mitochondria]
   Genes: GLYATL1

77. (reversible) (No2) (HMR_3782_REVNo2)
   9.4162e-06 prot_Q969I3 [extracellular] + pmet_HMR_3782_REV [mitochondria] -> 2-methylbutyryl-CoA [mitochondria] + glycine [mitochondria]
   Genes: GLYATL1

78. (No2) (HMR_3782No2)
   8.6806e-05 prot_Q969I3 [extracellular] + pmet_HMR_3782 [mitochondria] -> 2-methylbutyrylglycine [mitochondria] + CoA [mitochondria] + H+ [mitochondria]
   Genes: GLYATL1

79. (reversible) (No1) (HMR_3752_REVNo1)
   FAD [mitochondria] + isobutyryl-CoA [mitochondria] + 6.825e-06 prot_P45954 [extracellular] -> FADH2 [mitochondria] + methacrylyl-CoA [mitochondria]
   Genes: ACADSB

80. (No1) (HMR_3752No1)
   FADH2 [mitochondria] + methacrylyl-CoA [mitochondria] + 6.825e-06 prot_P45954 [extracellular] -> FAD [mitochondria] + isobutyryl-CoA [mitochondria]
   Genes: ACADSB

81. (No2) (HMR_3750No2)
   pmet_HMR_3750 [mitochondria] + 9.4162e-06 prot_Q969I3 [extracellular] -> glycine [mitochondria] + isobutyryl-CoA [mitochondria]
   Genes: GLYATL1

82. (No1) (HMR_4584No1)
   ATP [cytosol] + creatine [cytosol] + 6.6613e-07 prot_P12277 [extracellular] -> ADP [cytosol] + creatine-phosphate [cytosol] + H+ [cytosol]
   Genes: CKB

83. (reversible) (No1) (HMR_4584_REVNo1)
   ADP [cytosol] + creatine-phosphate [cytosol] + H+ [cytosol] + 5.7475e-07 prot_P12277 [extracellular] -> ATP [cytosol] + creatine [cytosol]
   Genes: CKB

84. (No1) (HMR_6409No1)
   H+ [mitochondria] + lipoamide [mitochondria] + NADH [mitochondria] + 4.2801e-07 prot_P09622 [extracellular] + 4.2801e-07 prot_P23378 [extracellular] + 4.2801e-07 prot_P23434 [extracellular] + 4.2801e-07 prot_P48728 [extracellular] -> dihydrolipoamide [mitochondria] + NAD+ [mitochondria]
   Genes: DLD and GCSH and AMT and GLDC

85. (reversible) (No1) (HMR_6409_REVNo1)
   dihydrolipoamide [mitochondria] + NAD+ [mitochondria] + 3.0899e-07 prot_P09622 [extracellular] + 3.0899e-07 prot_P23378 [extracellular] + 3.0899e-07 prot_P23434 [extracellular] + 3.0899e-07 prot_P48728 [extracellular] -> H+ [mitochondria] + lipoamide [mitochondria] + NADH [mitochondria]
   Genes: DLD and GCSH and AMT and GLDC

86. (No1) (HMR_7702No1)
   glyoxalate [cytosol] + H+ [cytosol] + NADPH [cytosol] + 3.3029e-06 prot_Q9UBQ7 [extracellular] -> glycolate [cytosol] + NADP+ [cytosol]
   Genes: GRHPR

87. (reversible) (No1) (HMR_7702_REVNo1)
   glycolate [cytosol] + NADP+ [cytosol] + 4.1459e-06 prot_Q9UBQ7 [extracellular] -> glyoxalate [cytosol] + H+ [cytosol] + NADPH [cytosol]
   Genes: GRHPR

Genes: PDPR, GLYCTK, GLYATL2, GLYATL1, ACADSB, PHGDH, UBAC2, PSAT1, VPS29, PSPH, SHMT1, GCAT, GRHPR, SDSL, SRR, ALAS1, CPNE7, AGXT, ACY1, CKB, CHDH, ALDH7A1, SHMT2, FPGS, GGH, DLD, GCSH, AMT, GLDC